Pathway: beta-Lactam resistance - Mycobacterium sp. MOTT36Y
KEGG pathway mmm01501
Organism: Mycobacterium sp. MOTT36Y (Prokaryotes > Bacteria > Actinomycetota > Mycobacterium)
Genes are placed on KEGG's reference pathway by orthology. The organism may not use every step.
Class: Human Diseases > Drug resistance: antimicrobial

Interactions and regulation (reference wiring, genes placed by orthology):
beta-Lactam antibiotics inhibits W7S_10820 [ftsI].
beta-Lactam antibiotics indirectly activates W7S_02010 [oppA] group (W7S_02010 [oppA], W7S_02015 [oppB], W7S_02020 [oppC], W7S_02025 [oppF]).
beta-Lactam antibiotics activates W7S_13110 [blaR1].
W7S_13110 [blaR1] inhibits W7S_13105 [blaI].
W7S_02010 [oppA] group indirectly activates W7S_24200 [nagZ].
W7S_24200 [nagZ] indirectly inhibits W7S_13105 [blaI].

Genes:
W7S_24200: glycosyl hydrolase family protein 3 [K01207; EC 3.2.1.52]
W7S_13105: BlaI family transcriptional regulator, penicillinase repressor [K02171]
W7S_13110: bla regulator protein blaR1 [K02172]
W7S_10820: pbpB [K03587; EC 3.4.16.4]
W7S_02025: dppD_1 [K10823, K15583]
W7S_02010: hypothetical protein [K15580]
W7S_02015: hypothetical protein [K15581]
W7S_02020: ABC transporter, permease protein DppC [K15582]
